Ubiquinone and other terpenoid-quinone biosynthesis in an organism or community that the file does not name
Subsystem of allOutput (diCenzo-GC/Rhizobium_review_article), a genome-scale metabolic model of an organism or community that the file does not name. It holds 9 reactions and 19 genes.
The model file names no subsystems; reactions are grouped by the subsystem or pathway that their identifiers have in BiGG, VMH, KEGG or MetaCyc, so a group may be only a fragment of its pathway.

reaction | equation | compartment | EC | gene rule | PMID
Tyrosine transaminase | 2-Oxoglutarate + L-Tyrosine <-> L-Glutamate + p-hydroxyphenylpyruvate | cytosol | 2.6.1.1, 2.6.1.5, 2.6.1.57 | smc04326 or smc01578 or smc00294 or smc00387 or smc02262 or smb20039 or smc01969 or smc04386 or smc03885 or smc02393 or smc00710 or sma0387 | -
Chorismate lyase | Chorismate -> Pyruvate + 4-Hydroxybenzoate | cytosol | 4.1.3.40 | UnknownC | -
4-hydroxybenzoate polyprenyltransferase | 4-Hydroxybenzoate + Farnesylfarnesylgeraniol -> PPi + 3-Octaprenyl-4-hydroxybenzoate | cytosol | 2.5.1.-, 2.5.1.39 | smc00988 | -
3-octaprenyl-4-hydroxybenzoate carboxy-lyase | H+ + 3-Octaprenyl-4-hydroxybenzoate -> CO2 + 2-Octaprenylphenol | cytosol | 4.1.1.- | smb20135 or UnknownC | -
2-octaprenylphenol hydroxylase | NADPH + O2 + H+ + 2-Octaprenylphenol -> H2O + NADP + 2-Octaprenyl-6-hydroxyphenol | cytosol | 1.14.13.- | UnknownC and smc01156 | -
2-octaprenyl-6-hydroxyphenol methylase | S-Adenosyl-L-methionine + 2-Octaprenyl-6-hydroxyphenol -> S-Adenosyl-homocysteine + H+ + 2-Octaprenyl-6-methoxyphenol | cytosol | 2.1.1.222 | smc02440 | -
2-methoxy-6-polyprenyl-1,4-benzoquinol methylase | S-Adenosyl-L-methionine + 2-Octaprenyl-6-methoxy-1,4-benzoquinone -> S-Adenosyl-homocysteine + H+ + 2-Octaprenyl-3-methyl-6-methoxy-1,4-benzoquinone | cytosol | 2.1.1.201 | smc01155 | -
2-Octaprenyl-3-methyl-6-methoxy-1,4-benzoquinone ,NADPH2:oxygen | NADPH + O2 + 2-Octaprenyl-3-methyl-6-methoxy-1,4-benzoquinone -> H2O + NADP + 2-Octaprenyl-3-methyl-5-hydroxy-6-methoxy-1,4-benzoquinone | cytosol | 1.14.13.- | smc00316 | -
3-demethylubiquinone-9 3-methyltransferase | S-Adenosyl-L-methionine + 2-Octaprenyl-3-methyl-5-hydroxy-6-methoxy-1,4-benzoquinone -> S-Adenosyl-homocysteine + Ubiquinone-8 | cytosol | 2.1.1.64 | smc02440 | -